One subsystem of AGORA2 Salmonella enterica subsp enterica serovar Agona str 45 E 09, a genome-scale metabolic model of Salmonella enterica subsp enterica serovar Agona str 45 E 09, version 2.01: 4 reactions and 6 genes.

1. Adenine Phosphoribosyltransferase, EC 2.4.2.7, 2.4.2.8
   Adenine + 5-Phospho-alpha-D-ribose 1-diphosphate -> AMP + Diphosphate  (cytosol)
   Genes: SA45_RS20520 or WP_000127350.1

2. Guanine Phosphoribosyltransferase, EC 2.4.2.22, 2.4.2.7, 2.4.2.8
   Guanine + 5-Phospho-alpha-D-ribose 1-diphosphate -> GMP + Diphosphate  (cytosol)
   Genes: SA45_RS18440 or SA45_RS22740

3. Hypoxanthine Phosphoribosyltransferase (Hypoxanthine), EC 2.4.2.8
   Hypoxanthine + 5-Phospho-alpha-D-ribose 1-diphosphate -> IMP + Diphosphate  (cytosol)
   Genes: SA45_RS18440

4. uracil phosphoribosyltransferase, EC 2.4.2.9
   5-Phospho-alpha-D-ribose 1-diphosphate + uracil -> Diphosphate + UMP  (cytosol)
   Genes: unknown gene and (SA45_RS14640 or WP_000706208.1)

Subsystem: Nucleotide salvage pathway